starting_model (opencobra/cobratoolbox), a genome-scale metabolic model of Homo sapiens: subsystems with one or two reactions

Stilbene, coumarine and lignin biosynthesis
- H2O + cis-beta-D-Glucosyl-2-hydroxycinnamate -> proton + D-glucose + cis-2-coumarate in the cytosol. Beta-D-Glucosyl-2-coumarinate glucohydrolase (EC 3.2.1.21), encoded by GBA3.
- O2 + 2 trans-4-coumarate -> 2 trans-caffeate in the cytosol. 4-Coumarate:oxygen oxidoreductase, encoded by TYR.

Heme Degradation
- 3 O2 + 5 proton + 3 Nicotinamide adenine dinucleotide phosphate - reduced + Protoheme -> 3 H2O + 3 Nicotinamide adenine dinucleotide phosphate + biliverdin(2-) + carbon monoxide + Fe2+ in the cytosol. Heme oxygenase 1 (EC 1.14.99.3), encoded by (HMOX1) or (HMOX2).
- proton + Nicotinamide adenine dinucleotide phosphate - reduced + biliverdin(2-) -> Nicotinamide adenine dinucleotide phosphate + bilirubin(2-) in the cytosol. Nad(p)h biliverdin reductase (EC 1.3.1.24), encoded by (BLVRB) or (BLVRA).

Vitamin B12 Metabolism
- proton + Nicotinamide adenine dinucleotide - reduced + 2 Aquacob(III)alamin -> 2 H2O + Nicotinamide adenine dinucleotide + 2 Cob(II)alamin in the cytosol. NADH:cob(III)alamine oxidoreductase (EC 1.16.1.3), no gene assigned.
- proton + ATP(4-) + Cob(I)alamin <-> Adenosylcobalamin + Inorganic triphosphate in the mitochondrion. Cob(I)alamin adenosyltransferase, mitochondrial (EC 2.5.1.17), encoded by MMAA.

D-arg and D-orn metabolism
- O2 + H2O + D-argininium(1+) -> Hydrogen peroxide + Ammonium + 5-guanidino-2-oxopentanoic acid in the peroxisome. D-arginine oxidase, perixosomal (EC 1.4.3.3), encoded by DAO.
- O2 + H2O + D-ornithinium(1+) -> Hydrogen peroxide + Ammonium + 5-amino-2-oxopentanoic acid in the peroxisome. D-ornithine oxidase, perixosomal (EC 1.4.3.3), encoded by DAO.

Tyr, Phe, Trp Biosynthesis
- O2 + 5,6,7,8-tetrahydrobiopterin + L-phenylalanine -> L-tyrosine + 4a-hydroxytetrahydrobiopterin in the cytosol. L-Phenylalanine,tetrahydrobiopterin:oxygen oxidoreductase (4-hydroxylating), encoded by PAH.

Others
- H2O + Inorganic triphosphate -> proton + hydrogenphosphate + Diphosphate in the cytosol. Inorganic triphosphatase (EC 3.6.1.25), no gene assigned.
- H2O + Inorganic triphosphate -> proton + hydrogenphosphate + Diphosphate in the mitochondrion. Inorganic triphosphatase, mitochondrial (EC 3.6.1.25), no gene assigned.

Transport, extracellular diffusion
- N-Carbamoyl-beta-alanine [extracellular space] <-> N-carbamoyl-beta-alaninate [cytosol]. Transport of 3-Ureidopropionate, no gene assigned.
- Creatinine [extracellular space] <-> creatinine [cytosol]. Transport of Creatinine, no gene assigned.